TRUNC_100 (petemeng/metagenomics-best-practices): formaldehyde oxidation II (glutathione-dependent)
Organism: an organism or community that the file does not name
6 reactions and 2 genes.

1. S-Formylglutathione hydrolase (rxn00377_c0), EC 3.1.2.12
   H2O + S-Formylglutathione => H+ + Formate + GSH  (cytosol)
   Genes: TRUNC_100__k141_2431_25
   KEGG R00527; MetaNetX MNXR104357

2. S-(hydroxymethyl)glutathione synthase (rxn04791_c0), EC 4.4.1.22
   GSH + Formaldehyde <=> S-(Hydroxymethyl)glutathione  (cytosol)
   KEGG R06982; MetaNetX MNXR99239

3. S-(hydroxymethyl)glutathione dehydrogenase (rxn04792_c0), EC 1.1.1.284
   NAD + S-(Hydroxymethyl)glutathione => H+ + NADH + S-Formylglutathione  (cytosol)
   Genes: TRUNC_100__k141_2431_24
   KEGG R06983; MetaNetX MNXR99237

4. NAD-linked formaldehyde dehydrogenase (rxn09567_c0), EC 1.1.1.284
   NAD + GSH + Formaldehyde <=> H+ + NADH + S-Formylglutathione  (cytosol)
   Genes: TRUNC_100__k141_2431_24

5. S-(hydroxymethyl)glutathione:NADP+ oxidoreductase (rxn04938_c0), EC 1.1.1.284
   NADP + S-(Hydroxymethyl)glutathione => H+ + NADPH + S-Formylglutathione  (cytosol)
   Genes: TRUNC_100__k141_2431_24
   KEGG R07140; MetaNetX MNXR110840

6. formaldehyde glutathione ligase (spontaneous) (rxn08463_c0), EC 4.4.1.22
   GSH + Formaldehyde <=> hydroxymethylglutathione  (cytosol)
   KEGG R06982; MetaNetX MNXR99239